Oxidative Phosphorylation in an organism or community that the file does not name
Subsystem of B_fragilis_HM_20 (behzadk/ParaGEM), a genome-scale metabolic model of an organism or community that the file does not name. It holds 5 reactions and 11 genes.
The model file names no subsystems; reactions are grouped by the subsystem or pathway that their identifiers have in BiGG, VMH, KEGG or MetaCyc, so a group may be only a fragment of its pathway.

- ATP [cytosol] + H2O [cytosol] + Calcium [extracellular space] -> ADP [cytosol] + Calcium [cytosol] + H+ [cytosol] + Phosphate [cytosol]. Calcium transport via ABC system (EC 3.6.3.8), encoded by EFR55497_1.
- 2 H+ [cytosol] + 0.5 O2 [cytosol] + Ubiquinol-8 [cytosol] -> H2O [cytosol] + Ubiquinone-8 [cytosol] + 2 H+ [periplasm]. Cytochrome oxidase bd (ubiquinol-8: 2 protons) (periplasm), encoded by EFR52523_1 and EFR52524_1.
- H+ + NADH + Ubiquinone-8 -> NAD+ + Ubiquinol-8 in the cytosol. NADH dehydrogenase (ubiquinone-8 ), encoded by EFR51499_1.
- H2O + Pyruvate + Ubiquinone-8 -> Acetate + CO2 + Ubiquinol-8 in the cytosol. Pyruvate oxidase, encoded by EFR54808_1.
- H+ + NADPH + Oxidized thioredoxin -> NADP+ + Reduced thioredoxin in the cytosol. Thioredoxin reductase (NADPH) (EC 1.8.1.9), encoded by EFR51671_1 or EFR51851_1 or EFR53502_1 or EFR54524_1 or EFR54525_1 or (EFR51671_1 and EFR53544_1) or (EFR51671_1 and EFR54525_1).

Genes: EFR55497_1, EFR52523_1, EFR52524_1, EFR51499_1, EFR54808_1, EFR51671_1, EFR51851_1, EFR53502_1, EFR54524_1, EFR54525_1, EFR53544_1